One carbon pool by folate in Clostridium botulinum A2 str. Kyoto
Subsystem of 536232.3 (emmamglass/PATHGENN), a genome-scale metabolic model of Clostridium botulinum A2 str. Kyoto. It holds 17 reactions and 17 genes.
The model file names no subsystems; reactions are grouped by the subsystem or pathway that their identifiers have in BiGG, VMH, KEGG or MetaCyc, so a group may be only a fragment of its pathway.
The model names genes by KEGG entries, such as cby:CLM_2969. These are probably homologs, not this organism's own genes.

1. 5-Formyltetrahydrofolate Cyclo-Ligase, EC 6.3.3.2
   5-Formyltetrahydrofolate + ATP → 5-10-Methenyltetrahydrofolate + ADP + Phosphate  (cytosol)
   Genes: cby:CLM_2969 or rum:CK1_06990

2. Methenyltetrahydrofolate Cyclohydrolase, EC 3.5.4.9
   10-Formyltetrahydrofolate + H+ ⇌ H2O + 5-10-Methenyltetrahydrofolate  (cytosol)
   Genes: pbk:Back11_04660 or cby:CLM_1323

3. Methylenetetrahydrofolate Dehydrogenase (Nadp+), EC 1.5.1.5
   NADPH + 5-10-Methenyltetrahydrofolate ⇌ NADP + 5-10-Methylenetetrahydrofolate  (cytosol)
   Genes: pbk:Back11_04660 or cby:CLM_1323

4. 5-Methyltetrahydrofolate:Nad+ Oxidoreductase, EC 1.5.1.20
   NADH + H+ + 5-10-Methylenetetrahydrofolate ⇌ 5-Methyltetrahydrofolate + NAD  (cytosol)
   Genes: cby:CLM_1863 or bbar:RHAL1_02630

5. 5,10-methylenetetrahydrofolate reductase (FADH)-(NADP), EC 1.5.1.20
   NADPH + H+ + 5-10-Methylenetetrahydrofolate ⇌ NADP + 5-Methyltetrahydrofolate  (cytosol)
   Genes: cby:CLM_1863 or bbar:RHAL1_02630

6. 5-Formiminotetrahydrofolate ammonia-lyase (cyclizing), EC 4.3.1.4
   5-Formiminotetrahydrofolate + 2 H+ ⇌ NH3 + 5-10-Methenyltetrahydrofolate  (cytosol)
   Genes: ttr:Tter_0694

7. N2-Formyl-N1-(5-phospho-D-ribosyl)glycinamide formyltransferase, EC 2.1.2.2
   2 H+ + Tetrahydrofolate + N-Formyl-GAR ⇌ H2O + 5-10-Methenyltetrahydrofolate + GAR  (cytosol)
   Genes: cby:CLM_3271

8. RXN-6321, EC 2.1.2.10
   H+ + 5-Formyltetrahydrofolate → H2O + 5-10-Methenyltetrahydrofolate  (cytosol)
   Genes: cby:CLM_0815

9. 5-Formyltetrahydrofolate:L-glutamate N-formiminotransferase, EC 2.1.2.5
   L-Glutamate + 5-Formyltetrahydrofolate → N-Formyl-L-glutamate + H+ + Tetrahydrofolate  (cytosol)
   Genes: ttr:Tter_0694

10. 5,6,7,8-Tetrahydrofolate:Nadp+ Oxidoreductase, EC 1.5.1.3
   Folate + 2 NADPH + 2 H+ ⇌ 2 NADP + Tetrahydrofolate  (cytosol)
   Genes: magq:MGMAQ_1565 or trq:TRQ2_1305 or thr:TRQ7_05505

11. 5,6,7,8-tetrahydrofolate:NADP+ oxidoreductase, EC 1.5.1.3
   NADP + Tetrahydrofolate ⇌ NADPH + H+ + Dihydrofolate  (cytosol)
   Genes: magq:MGMAQ_1565 or trq:TRQ2_1305 or thr:TRQ7_05505

12. Dihydrofolate:NAD+ oxidoreductase, EC 1.5.1.3
   Dihydrofolate + NAD ⇌ NADH + H+ + Folate  (cytosol)
   Genes: magq:MGMAQ_1565 or trq:TRQ2_1305 or thr:TRQ7_05505

13. 5,6,7,8-Tetrahydrofolate:NAD+ oxidoreductase, EC 1.5.1.3
   2 NAD + Tetrahydrofolate ⇌ 2 NADH + 2 H+ + Folate  (cytosol)
   Genes: magq:MGMAQ_1565 or trq:TRQ2_1305 or thr:TRQ7_05505

14. Dihydrofolate:NADP+ oxidoreductase, EC 1.5.1.3
   NADP + Dihydrofolate ⇌ NADPH + H+ + Folate  (cytosol)
   Genes: magq:MGMAQ_1565 or trq:TRQ2_1305 or thr:TRQ7_05505

15. 5,6,7,8-Tetrahydrofolate:NAD+ oxidoreductase, EC 1.5.1.3
   NADH + H+ + Dihydrofolate ⇌ NAD + Tetrahydrofolate  (cytosol)
   Genes: magq:MGMAQ_1565 or trq:TRQ2_1305 or thr:TRQ7_05505

16. Formate--Tetrahydrofolate Ligase, EC 6.3.4.3
   ATP + Formate + Tetrahydrofolate ⇌ ADP + Phosphate + 10-Formyltetrahydrofolate  (cytosol)
   Genes: cby:CLM_4009

17. 10-Formyltetrahydrofolate:L-methionyl-tRNA N-formyltransferase, EC 2.1.2.9
   L-Methionyl-tRNA + 10-Formyltetrahydrofolate ⇌ N-Formylmethionyl-tRNA + H+ + Tetrahydrofolate  (cytosol)
   Genes: thef:E1B22_08265 or tmr:Tmar_0918 or cby:CLM_2809 or srb:P148_SR1C001G0826